Starch and sucrose metabolism in Listeria monocytogenes serotype 4b str. 81-0558
Subsystem of 1196159.3 (emmamglass/PATHGENN), a genome-scale metabolic model of Listeria monocytogenes serotype 4b str. 81-0558. It holds 14 reactions and 28 genes.
The model file names no subsystems; reactions are grouped by the subsystem or pathway that their identifiers have in BiGG, VMH, KEGG or MetaCyc, so a group may be only a fragment of its pathway.
The model names genes by KEGG entries, such as lmf:LMOf2365_0194. These are probably homologs, not this organism's own genes.

reaction | equation | compartment | EC | gene rule | PMID
rxn28256_c: R06088 | H2O + Sucrose <-> FRUCTOSE + ALPHA-D-GLUCOSE | cytosol | 3.2.1.20, 3.2.1.26, 3.2.1.48 | lmf:LMOf2365_0194 or hba:Hbal_2466 or cay:CEA_G2898 or saca:FFV09_16835 or fln:FLA_4894 | -
rxn32595_c: maltose glucohydrolase | Maltose + H2O <-> 2 ALPHA-D-GLUCOSE | cytosol | 3.2.1.20 | lmf:LMOf2365_0194 or hba:Hbal_2466 or cay:CEA_G2898 or saca:FFV09_16835 or fln:FLA_4894 | -
rxn15073_c: Alpha,Alpha-Trehalose-6-Phosphate Phosphoglucohydrolase | Trehalose 6-phosphate + H2O <-> 6-O-phosphonato-alpha-D-glucopyranose + ALPHA-D-GLUCOSE | cytosol | 3.2.1.122 | lmf:LMOf2365_0879 or lmf:LMOf2365_1271 | -
rxn15233_c: Isomaltose 6-alpha-D-glucanohydrolase | Brachiose + H2O <-> beta-D-Glucose + ALPHA-D-GLUCOSE | cytosol | 3.2.1.10 | lmf:LMOf2365_0270 or lmf:LMOf2365_0195 | -
rxn33580_c: Cellobiose Glucohydrolase | CELB + H2O <-> 2 beta-D-Glucose | cytosol | 3.2.1.21 | now:GBF35_11770 or lmf:LMOf2365_2772 or lmf:LMOf2365_0388 or noa:BKM31_32915 or lmf:LMOf2365_1753 | -
rxn15098_c: Cellobiose:Phosphate Alpha-D-Glucosyltransferase | Glucose-1-phosphate + beta-D-Glucose -> beta-Cellobiose + Phosphate | cytosol | 2.4.1.20 | ial:IALB_1177 | -
rxn15222_c: Maltose:phosphate 1-beta-D-glucosyltransferase | beta-D-Glucose 1-phosphate + ALPHA-D-GLUCOSE -> Phosphate + Maltose | cytosol | 2.4.1.8 | lmf:LMOf2365_2155 | -
rxn15449_c: Protein-N(pai)-phosphohistidine:sugar N(pai)-phosphotransferase | Maltose + Protein N-pros-phosphohistidine <-> maltose-6-phosphate + Protein histidine | cytosol | 2.7.1.69 | lmn:LM5578_1099 | -
rxn15604_c: R06212 | Sucrose + Protein N-pros-phosphohistidine <-> 6-Phosphosucrose + Protein histidine | cytosol | 2.7.1.69 | rum:CK1_30570 or cpat:CLPA_c29830 or lmf:LMOf2365_1681 | -
rxn11965_c: rxn11965 | TRHL + Protein N-pros-phosphohistidine <-> Trehalose 6-phosphate + Protein histidine | cytosol | 2.7.1.69 | lmn:LM5578_1099 or lmf:LMOf2365_1272 | -
rxn38344_c: Hexokinase | ATP + FRUCTOSE <-> ADP + H+ + 6-O-phosphonato-beta-D-fructofuranose | cytosol | 2.7.1.1, 2.7.1.4 | lmf:LMOf2365_0829 | -
rxn06403_c: D-Glucoside glucohydrolase | D-Glucoside + H2O <-> ROH + D-Glucose | cytosol | 3.2.1.21 | now:GBF35_11770 or lmf:LMOf2365_2772 or lmf:LMOf2365_0388 or noa:BKM31_32915 or lmf:LMOf2365_1753 | -
rxn01967_c: beta-D-Glucose 1-phosphate 1,6-phosphomutase | beta-D-Glucose 1-phosphate <-> beta-D-Glucose 6-phosphate | cytosol | 5.4.2.6 | csh:Closa_0870 or agw:QT03_C0001G1306 or rhoz:GXP67_35640 or lmt:LMRG_01867 | -
rxn00577_c: Sucrose:Phosphate Alpha-D-Glucosyltransferase | Phosphate + Sucrose <-> D-Fructose + Glucose-1-phosphate | cytosol | 2.4.1.7 | lmf:LMOf2365_0271 or dori:FH5T_18340 | -